mergedModel (LewisLabUCSD/celegans_reconciliation): methylglyoxal degradation I
Organism: Caenorhabditis elegans
5 reactions and 1 gene.

- S-lactoyl-glutathione + H2O -> H+ + D-lactate + Reduced glutathione in the mitochondrion. Hydroxyacylglutathione hydrolase, encoded by Y17G7B.3 [WBGene00012459]. Synonyms: Glyoxalase II
proteins: Y17G7B.3
citations:
- S-lactoyl-glutathione + H2O -> H+ + D-lactate + Reduced glutathione in the nucleus. Hydroxyacylglutathione hydrolase, encoded by Y17G7B.3 [WBGene00012459]. Synonyms: Glyoxalase II
proteins: Y17G7B.3
citations:
- Methylglyoxal + Reduced glutathione -> S-lactoyl-glutathione in the cytosol. lactoylglutathione lyase, no gene assigned. Synonyms: methylglyoxalase, aldoketomutase, ketone-aldehyde mutase, glyoxylase I, (,R,)-,S,-lactoylglutathione methylglyoxal-lyase                          (isomerizing)
citations:
- S-lactoyl-glutathione + H2O -> H+ + D-lactate + Reduced glutathione in the cytosol. Hydroxyacylglutathione hydrolase, encoded by Y17G7B.3 [WBGene00012459]. Synonyms: Glyoxalase II
proteins: Y17G7B.3
citations:
- D-lactate + electron-transfer-related quinone -> Pyruvate + electron-transfer-related quinol in the cytosol. DLACTDEHYDROGFAD RXN c, no gene assigned. Synonyms: none
citations: